Transport, extracellular in Burkholderia cepacia GG4 (part 1 of 2)
Subsystem of AGORA 1.03 Burkholderia cepacia GG4, a genome-scale metabolic model of Burkholderia cepacia GG4. It holds 224 reactions and 254 genes.

- 1,2-Diacyl-sn-glycerol (dioctadecanoyl, n-C18:0) [extracellular space] -> 1,2-Diacyl-sn-glycerol (dioctadecanoyl, n-C18:0) [cytosol]. 1,2 diacylglycerol transport (extracellular to cytoplasm, n-C18:0), no gene assigned.
- (S)-propane-1,2-diol [extracellular space] <-> (S)-propane-1,2-diol [cytosol]. S-Propane-1,2-diol facilitated transport, no gene assigned.
- 1,5-Diaminopentane [cytosol] -> 1,5-Diaminopentane [extracellular space]. 1,5-Diaminopentane (cadaverine) export, no gene assigned.
- meso-2,6-Diaminoheptanedioate [extracellular space] + proton [extracellular space] <-> meso-2,6-Diaminoheptanedioate [cytosol] + proton [cytosol]. meso-2,6-Diaminoheptanedioate transport via proton symport, reversible, no gene assigned.
- 2-Demethylmenaquinone 8 [extracellular space] + ATP [cytosol] + Water [cytosol] -> 2-Demethylmenaquinone 8 [cytosol] + ADP [cytosol] + proton [cytosol] + hydrogenphosphate [cytosol]. 2-Demethylmenaquinone 8 uptake via ABC transporter, no gene assigned.
- 2-Hydroxyphenylacetate [extracellular space] + proton [extracellular space] <-> 2-Hydroxyphenylacetate [cytosol] + proton [cytosol]. 2-Hydroxyphenylacetate transport in via proton symport reversible, no gene assigned.
- 2-Oxobutanoate [extracellular space] + proton [extracellular space] <-> 2-Oxobutanoate [cytosol] + proton [cytosol]. 2-Oxobutanoate transport via proton symport, reversible, no gene assigned.
- 3-Hydroxyphenylacetate [extracellular space] + proton [extracellular space] <-> 3-Hydroxyphenylacetate [cytosol] + proton [cytosol]. 3-Hydroxyphenylacetate transport in via proton symport reversible, no gene assigned.
- (3,4-dihydroxyphenyl)acetate [extracellular space] + proton [extracellular space] <-> (3,4-dihydroxyphenyl)acetate [cytosol] + proton [cytosol]. (3,4-dihydroxyphenyl)acetate transport in via proton symport reversible, no gene assigned.
- L-dopa [extracellular space] + proton [extracellular space] -> L-dopa [cytosol] + proton [cytosol]. L-Dopa transport in via proton symport, no gene assigned.
- 3-methyl-2-oxopentanoate [extracellular space] + proton [extracellular space] <-> 3-methyl-2-oxopentanoate [cytosol] + proton [cytosol]. 3-Methyl-2-oxopentanoate transport via proton symport reversible, no gene assigned.
- 4-Aminobenzoate [extracellular space] + proton [extracellular space] -> 4-Aminobenzoate [cytosol] + proton [cytosol]. 4-aminobenzoic acid transport via proton symport, no gene assigned.
- 5-hydroxy-L-tryptophan [extracellular space] + proton [extracellular space] -> 5-hydroxy-L-tryptophan [cytosol] + proton [cytosol]. L-Dopa transport in via proton symport, no gene assigned.
- acetoacetate [extracellular space] + proton [extracellular space] <-> acetoacetate [cytosol] + proton [cytosol]. Acetoacetate Transport via Proton Symport, encoded by g.23290.CDS.4835.
- N-acetyl-D-glucosamine [extracellular space] + proton [extracellular space] <-> N-acetyl-D-glucosamine [cytosol] + proton [cytosol]. acgam[c] transport via proton symport, no gene assigned.
- N-acetyl-D-glucosamine [extracellular space] + Phosphoenolpyruvate [cytosol] -> N-acetyl-D-glucosamine 6-phosphate(2-) [cytosol] + pyruvate [cytosol]. N-Acetyl-D-glucosamine transport via PEP:Pyr PTS, encoded by unknown gene and g.23290.CDS.135 and g.23290.CDS.54 and g.23290.CDS.54.
- acetate [extracellular space] <-> acetate [cytosol]. acetate transporter, no gene assigned.
- Adenosine [extracellular space] + proton [extracellular space] <-> Adenosine [cytosol] + proton [cytosol]. Adenosine Transport Cnt3, no gene assigned.
- Adenosylcobalamin [extracellular space] + ATP [cytosol] + Water [cytosol] -> Adenosylcobalamin [cytosol] + ADP [cytosol] + proton [cytosol] + hydrogenphosphate [cytosol]. Adenosylcobalamin transport via ABC system, encoded by unknown gene and g.23290.CDS.1880 and g.23290.CDS.1483.
- 2-Oxoglutarate [extracellular space] + proton [extracellular space] <-> 2-Oxoglutarate [cytosol] + proton [cytosol]. 2-oxoglutarate reversible transport via symport, no gene assigned.
- L-alanyl-L-aspartate [extracellular space] + ATP [cytosol] + Water [cytosol] -> ADP [cytosol] + L-alanyl-L-aspartate [cytosol] + proton [cytosol] + hydrogenphosphate [cytosol]. L-alanyl-L-aspartate transport via ABC system, encoded by g.23290.CDS.6143 or (g.23290.CDS.997 or g.23290.CDS.5973) or g.23290.CDS.6107 or (g.23290.CDS.4931 or g.23290.CDS.839 or g.23290.CDS.722 or g.23290.CDS.4200) or g.23290.CDS.5313.
- L-alanyl-L-glutamine [extracellular space] + ATP [cytosol] + Water [cytosol] -> ADP [cytosol] + L-alanyl-L-glutamine [cytosol] + proton [cytosol] + hydrogenphosphate [cytosol]. L-alanyl-L-glutamine transport via ABC system, encoded by g.23290.CDS.6143 or (g.23290.CDS.997 or g.23290.CDS.5973) or g.23290.CDS.6107 or (g.23290.CDS.4931 or g.23290.CDS.839 or g.23290.CDS.722 or g.23290.CDS.4200) or g.23290.CDS.5313.
- L-alanyl-L-glutamate [extracellular space] + ATP [cytosol] + Water [cytosol] -> ADP [cytosol] + L-alanyl-L-glutamate [cytosol] + proton [cytosol] + hydrogenphosphate [cytosol]. L-alanyl-L-glutamate transport via ABC system, encoded by g.23290.CDS.6143 or (g.23290.CDS.5973 or g.23290.CDS.997) or g.23290.CDS.6107 or (g.23290.CDS.839 or g.23290.CDS.4931 or g.23290.CDS.722 or g.23290.CDS.4200) or g.23290.CDS.5313.
- L-alanylglycine [extracellular space] + ATP [cytosol] + Water [cytosol] -> ADP [cytosol] + L-alanylglycine [cytosol] + proton [cytosol] + hydrogenphosphate [cytosol]. L-alanylglycine transport via ABC system, encoded by g.23290.CDS.6143 or (g.23290.CDS.5973 or g.23290.CDS.997) or g.23290.CDS.6107 or (g.23290.CDS.4200 or g.23290.CDS.722 or g.23290.CDS.4931 or g.23290.CDS.839) or g.23290.CDS.5313.
- L-alanyl-L-histidine [extracellular space] + ATP [cytosol] + Water [cytosol] -> ADP [cytosol] + L-alanyl-L-histidine [cytosol] + proton [cytosol] + hydrogenphosphate [cytosol]. L-alanyl-L-histidine transport via ABC system, encoded by g.23290.CDS.6143 or (g.23290.CDS.5973 or g.23290.CDS.997) or g.23290.CDS.6107 or (g.23290.CDS.722 or g.23290.CDS.839 or g.23290.CDS.4931 or g.23290.CDS.4200) or g.23290.CDS.5313.
- L-alanyl-L-leucine [extracellular space] + ATP [cytosol] + Water [cytosol] -> ADP [cytosol] + L-alanyl-L-leucine [cytosol] + proton [cytosol] + hydrogenphosphate [cytosol]. L-alanyl-L-leucine transport via ABC system, encoded by g.23290.CDS.6143 or (g.23290.CDS.5973 or g.23290.CDS.997) or g.23290.CDS.6107 or (g.23290.CDS.839 or g.23290.CDS.4931 or g.23290.CDS.722 or g.23290.CDS.4200) or g.23290.CDS.5313.
- L-alanyl-L-threonine [extracellular space] + ATP [cytosol] + Water [cytosol] -> ADP [cytosol] + L-alanyl-L-threonine [cytosol] + proton [cytosol] + hydrogenphosphate [cytosol]. L-alanyl-L-threonine transport via ABC system, encoded by g.23290.CDS.6143 or (g.23290.CDS.5973 or g.23290.CDS.997) or g.23290.CDS.6107 or (g.23290.CDS.4931 or g.23290.CDS.839 or g.23290.CDS.722 or g.23290.CDS.4200) or g.23290.CDS.5313.
- L-alanine [extracellular space] + proton [extracellular space] <-> L-alanine [cytosol] + proton [cytosol]. L-Alanine Reversible Transport via Proton Symport, no gene assigned.
- L-alanine [extracellular space] + Sodium [extracellular space] <-> L-alanine [cytosol] + Sodium [cytosol]. Alanine-Sodium symporter, encoded by g.23290.CDS.3488.
- Allantoin [extracellular space] + proton [extracellular space] <-> Allantoin [cytosol] + proton [cytosol]. Allatoin transport in via proton symport, encoded by g.23290.CDS.3347 or g.23290.CDS.2426.
- AMP [extracellular space] + proton [extracellular space] -> AMP [cytosol] + proton [cytosol]. AMP transport in via proton symport, irreversible, no gene assigned.
- Arbutin [extracellular space] + Phosphoenolpyruvate [cytosol] -> Arbutin 6-phosphate [cytosol] + pyruvate [cytosol]. arbutin transport via PEP:Pyr PTS, encoded by unknown genes and g.23290.CDS.135 and unknown genes.
- D-Arabinose [extracellular space] + ATP [cytosol] + Water [cytosol] -> ADP [cytosol] + D-Arabinose [cytosol] + proton [cytosol] + hydrogenphosphate [cytosol]. L-arabinose transport via ABC system, no gene assigned.
- L-arabinose [extracellular space] + ATP [cytosol] + Water [cytosol] -> ADP [cytosol] + L-arabinose [cytosol] + proton [cytosol] + hydrogenphosphate [cytosol]. L-arabinose transport via ABC system (EC 3.6.3.17), encoded by (g.23290.CDS.5515 or g.23290.CDS.3290) or (g.23290.CDS.5929 or g.23290.CDS.3484) or (g.23290.CDS.5622 or g.23290.CDS.3555).
- L-argininium(1+) [extracellular space] + proton [extracellular space] <-> L-argininium(1+) [cytosol] + proton [cytosol]. L-arganine reversible transport via proton symport, no gene assigned.
- L-asparagine [extracellular space] + proton [extracellular space] <-> L-asparagine [cytosol] + proton [cytosol]. L-asparagine reversible transport via proton symport, no gene assigned.
- (R)-3-hydroxybutyrate [extracellular space] <-> (R)-3-hydroxybutyrate [cytosol]. Transport of (R)-3-hydroxybutanoate [extraorganism-cytosol](passive), encoded by g.23290.CDS.6019.
- ATP [cytosol] + butanesulfonate [extracellular space] + Water [cytosol] -> ADP [cytosol] + butanesulfonate [cytosol] + proton [cytosol] + hydrogenphosphate [cytosol]. butanesulfonate transport via ABC system, encoded by (g.23290.CDS.4376 or g.23290.CDS.2258 or g.23290.CDS.4308) and g.23290.CDS.4771 and (g.23290.CDS.4017 or g.23290.CDS.4098 or g.23290.CDS.2143).
- butyrate [extracellular space] + proton [extracellular space] -> butyrate [cytosol] + proton [cytosol]. Butyrate transport via proton symport, encoded by g.23290.CDS.4835.
- calcium(2+) [extracellular space] + proton [cytosol] -> calcium(2+) [cytosol] + proton [extracellular space]. Calcium transport via proton antiport, irreversible, encoded by g.23290.CDS.4208.
- ATP [cytosol] + Cob(I)alamin [extracellular space] + Water [cytosol] -> ADP [cytosol] + Cob(I)alamin [cytosol] + proton [cytosol] + hydrogenphosphate [cytosol]. Cob(1)alamin transport via ABC system (EC 3.6.3.33), encoded by unknown gene and g.23290.CDS.1483 and g.23290.CDS.1880 and g.23290.CDS.4412.
- ATP [cytosol] + Cob(II)alamin [extracellular space] + Water [cytosol] -> ADP [cytosol] + Cob(II)alamin [cytosol] + proton [cytosol] + hydrogenphosphate [cytosol]. Cob(II)alamin transport via ABC system, encoded by unknown gene and g.23290.CDS.1483 and g.23290.CDS.1880.
- ATP [cytosol] + Cadmium [cytosol] + Water [cytosol] -> ADP [cytosol] + Cadmium [extracellular space] + proton [cytosol] + hydrogenphosphate [cytosol]. cadmium transport out via ABC system (EC 3.6.3.3, 3.6.3.46), encoded by g.23290.CDS.459 or g.23290.CDS.4195 or g.23290.CDS.6126.
- Cadmium [cytosol] + proton [extracellular space] + potassium [extracellular space] <-> Cadmium [extracellular space] + proton [cytosol] + potassium [cytosol]. cadmium transport out via antiport, reversible, encoded by g.23290.CDS.5815 or g.23290.CDS.516.
- potassium [extracellular space] <-> potassium [cytosol]. potassium transport via uniport reversible (facilitated diffusion), encoded by g.23290.CDS.1001 or g.23290.CDS.3238 or g.23290.CDS.5855 or g.23290.CDS.5677.
- proton [extracellular space] + potassium [extracellular space] + Zinc [cytosol] <-> proton [cytosol] + potassium [cytosol] + Zinc [extracellular space]. Zinc transport out via antiport, encoded by g.23290.CDS.516 or g.23290.CDS.5815.
- ATP [cytosol] + Water [cytosol] + Zinc [extracellular space] -> ADP [cytosol] + proton [cytosol] + hydrogenphosphate [cytosol] + Zinc [cytosol]. zinc transport via ABC system (EC 3.6.3.5), encoded by g.23290.CDS.41 and g.23290.CDS.173 and g.23290.CDS.615.
- ATP [cytosol] + L-cysteinylglycine [extracellular space] + Water [cytosol] -> ADP [cytosol] + L-cysteinylglycine [cytosol] + proton [cytosol] + hydrogenphosphate [cytosol]. L-cysteinylglycine transport via ABC system, encoded by g.23290.CDS.6143 or (g.23290.CDS.5973 or g.23290.CDS.997) or g.23290.CDS.6107 or (g.23290.CDS.4200 or g.23290.CDS.839 or g.23290.CDS.4931 or g.23290.CDS.722) or g.23290.CDS.5313.
- chorismate [extracellular space] + proton [extracellular space] <-> chorismate [cytosol] + proton [cytosol]. chorismate transport in/out via proton symport, no gene assigned.
- carbon dioxide [extracellular space] <-> carbon dioxide [cytosol]. CO2 Transporter via Diffusion, encoded by unknown gene.
- cytosine [extracellular space] + proton [extracellular space] -> cytosine [cytosol] + proton [cytosol]. cytosine transport in via proton symport, encoded by g.23290.CDS.2426 or g.23290.CDS.3347.
- Cyanate [extracellular space] + proton [extracellular space] -> Cyanate [cytosol] + proton [cytosol]. Cyanate transport via proton symport, encoded by g.23290.CDS.1596.
- L-cysteine [extracellular space] + proton [extracellular space] <-> L-cysteine [cytosol] + proton [cytosol]. L-cysteine reversible transport via proton symport, no gene assigned.
- Cytidine [extracellular space] + proton [extracellular space] <-> Cytidine [cytosol] + proton [cytosol]. Cytidine Transport in via Proton Symport, Reversible, no gene assigned.
- 2-deoxyadenosine [extracellular space] + proton [extracellular space] <-> 2-deoxyadenosine [cytosol] + proton [cytosol]. deoxyadenosine transport in via proton symport reversible, no gene assigned.
- D-alanine [extracellular space] + proton [extracellular space] <-> D-alanine [cytosol] + proton [cytosol]. D-Alanine Transport via Proton Symport, encoded by (g.23290.CDS.4418 or g.23290.CDS.5689 or g.23290.CDS.5320) or (unknown gene and (g.23290.CDS.4418 or g.23290.CDS.5689 or g.23290.CDS.5320)).
- dopaminium(1+) [cytosol] + proton [cytosol] -> dopaminium(1+) [extracellular space] + proton [extracellular space]. Dopamine transport out via proton symport, no gene assigned.
- ATP [cytosol] + 2-deoxy-D-ribose [extracellular space] + Water [cytosol] -> ADP [cytosol] + 2-deoxy-D-ribose [cytosol] + proton [cytosol] + hydrogenphosphate [cytosol]. Deoxyribose transport via ABC system, encoded by (g.23290.CDS.3855 or g.23290.CDS.1016 or g.23290.CDS.2349) and (g.23290.CDS.3145 or g.23290.CDS.1886 or g.23290.CDS.2168) and unknown gene and (g.23290.CDS.1567 or g.23290.CDS.2208).
- proton [extracellular space] + D-serine [extracellular space] <-> proton [cytosol] + D-serine [cytosol]. d_Serine transport via proton symport, encoded by g.23290.CDS.5689 or g.23290.CDS.4418 or g.23290.CDS.5320.
- etha [extracellular space] + proton [extracellular space] -> Ethanolamine [cytosol] + proton [cytosol]. Ethanolamine transport in via proton symport, encoded by g.23290.CDS.2.
- ATP [cytosol] + ethanesulfonate [extracellular space] + Water [cytosol] -> ADP [cytosol] + ethanesulfonate [cytosol] + proton [cytosol] + hydrogenphosphate [cytosol]. ethanesulfonate transport via ABC system, encoded by g.23290.CDS.4771 and (g.23290.CDS.4308 or g.23290.CDS.4376 or g.23290.CDS.2258) and (g.23290.CDS.2143 or g.23290.CDS.4098 or g.23290.CDS.4017).
- ATP [cytosol] + Fe2+ [extracellular space] + Water [cytosol] -> ADP [cytosol] + Fe2+ [cytosol] + proton [cytosol] + hydrogenphosphate [cytosol]. iron (II) transport via ABC system, no gene assigned.
- ATP [cytosol] + Fe3+ [extracellular space] + Water [cytosol] -> ADP [cytosol] + Fe3+ [cytosol] + proton [cytosol] + hydrogenphosphate [cytosol]. iron (III) transport via ABC system (EC 3.6.3.30), encoded by unknown gene.
- ATP [cytosol] + Folate [extracellular space] + Water [cytosol] -> ADP [cytosol] + Folate [cytosol] + proton [cytosol] + hydrogenphosphate [cytosol]. Folate transport via ECF transporter, no gene assigned.
- Formate [extracellular space] <-> Formate [cytosol]. formate transport via diffusion, no gene assigned.
- D-Fructose [extracellular space] + Phosphoenolpyruvate [cytosol] -> D-Fructose 1-phosphate [cytosol] + pyruvate [cytosol]. D-fructose transport via PEP:Pyr PTS, encoded by unknown genes and g.23290.CDS.135.
- 2 L-fucose [extracellular space] + proton [extracellular space] <-> 2 L-fucose [cytosol] + proton [cytosol]. L-fucose transport via proton symport (2 per proton), no gene assigned.
- D-Galactarate [extracellular space] + proton [extracellular space] <-> D-Galactarate [cytosol] + proton [cytosol]. galactarate transport in via proton symport, encoded by g.23290.CDS.5998 or g.23290.CDS.6072 or g.23290.CDS.4161 or g.23290.CDS.86.
- D-Galactonate [extracellular space] + proton [extracellular space] <-> D-Galactonate [cytosol] + proton [cytosol]. D-galactonate transport via proton symport, reversible, encoded by g.23290.CDS.4637 or g.23290.CDS.2062 or g.23290.CDS.5789 or g.23290.CDS.3547.
- galactitol [extracellular space] + Phosphoenolpyruvate [cytosol] -> Galactitol 1-phosphate [cytosol] + pyruvate [cytosol]. Galactitol transport via PEP:Pyr PTS, encoded by unknown genes and g.23290.CDS.135 and unknown genes.
- D-Galacturonate [cytosol] + proton [cytosol] <-> D-Galacturonate [extracellular space] + proton [extracellular space]. galacturonate transport in via proton symport, encoded by g.23290.CDS.5097.
- D-Glucosamine [extracellular space] + Phosphoenolpyruvate [cytosol] -> D-Glucosamine 6-phosphate [cytosol] + pyruvate [cytosol]. D-glucosamine transport via PEP:Pyr PTS, encoded by unknown gene and g.23290.CDS.135.
- D-Glucosamine [extracellular space] + proton [extracellular space] <-> D-Glucosamine [cytosol] + proton [cytosol]. glucosamine transport (proton symport), no gene assigned.
- glycolaldehyde [extracellular space] <-> glycolaldehyde [cytosol]. Glycoaldehydye reversible transport, no gene assigned.
- D-glucarate(2-) [extracellular space] + proton [extracellular space] <-> D-glucarate(2-) [cytosol] + proton [cytosol]. glucarate transport in via proton symport, encoded by g.23290.CDS.86 or g.23290.CDS.4161 or g.23290.CDS.6072 or g.23290.CDS.5998.
- D-glucuronate [extracellular space] + proton [extracellular space] <-> D-glucuronate [cytosol] + proton [cytosol]. glucuronate transport in via proton symport, encoded by g.23290.CDS.5097.
- D-glucose [extracellular space] + Phosphoenolpyruvate [cytosol] -> D-Glucose 6-phosphate [cytosol] + pyruvate [cytosol]. D-glucose transport via PEP:Pyr PTS, encoded by unknown genes and g.23290.CDS.135 and unknown genes.
- ATP [cytosol] + L-glutamine [extracellular space] + Water [cytosol] -> ADP [cytosol] + L-glutamine [cytosol] + proton [cytosol] + hydrogenphosphate [cytosol]. L-glutamine transport via ABC system (EC 3.6.3.21), encoded by (g.23290.CDS.4374 or g.23290.CDS.4139) and unknown genes.
- L-glutamine [extracellular space] + proton [extracellular space] <-> L-glutamine [cytosol] + proton [cytosol]. L-glutamine reversible transport via proton symport, no gene assigned.
- ATP [cytosol] + L-glutamate(1-) [extracellular space] + Water [cytosol] -> ADP [cytosol] + L-glutamate(1-) [cytosol] + proton [cytosol] + hydrogenphosphate [cytosol]. L-glutamate transport via ABC system (EC 3.6.3.21), encoded by g.23290.CDS.3357 and (g.23290.CDS.1238 or g.23290.CDS.3641) and (g.23290.CDS.3779 or g.23290.CDS.4157 or g.23290.CDS.1906) and (g.23290.CDS.3205 or g.23290.CDS.3384).
- L-glutamate(1-) [extracellular space] + proton [extracellular space] <-> L-glutamate(1-) [cytosol] + proton [cytosol]. L-glutamate transport via proton symport, reversible, no gene assigned.
- ATP [cytosol] + Glycyl-L-asparagine [extracellular space] + Water [cytosol] -> ADP [cytosol] + Glycyl-L-asparagine [cytosol] + proton [cytosol] + hydrogenphosphate [cytosol]. Glycyl-L-asparagine transport via ABC system, encoded by g.23290.CDS.6143 or (g.23290.CDS.997 or g.23290.CDS.5973) or g.23290.CDS.6107 or (g.23290.CDS.4200 or g.23290.CDS.4931 or g.23290.CDS.839 or g.23290.CDS.722) or g.23290.CDS.5313.
- ATP [cytosol] + Glycyl-L-aspartate [extracellular space] + Water [cytosol] -> ADP [cytosol] + Glycyl-L-aspartate [cytosol] + proton [cytosol] + hydrogenphosphate [cytosol]. Glycyl-L-aspartate transport via ABC system, encoded by g.23290.CDS.6143 or (g.23290.CDS.997 or g.23290.CDS.5973) or g.23290.CDS.6107 or (g.23290.CDS.4200 or g.23290.CDS.722 or g.23290.CDS.4931 or g.23290.CDS.839) or g.23290.CDS.5313.
- ATP [cytosol] + glycine betaine [extracellular space] + Water [cytosol] -> ADP [cytosol] + glycine betaine [cytosol] + proton [cytosol] + hydrogenphosphate [cytosol]. Glycine betaine transport via ABC system, encoded by (g.23290.CDS.2176 or g.23290.CDS.3449 or g.23290.CDS.2979) or (g.23290.CDS.3549 or g.23290.CDS.4855).
- ATP [cytosol] + Glycerol 3-phosphate [extracellular space] + Water [cytosol] -> ADP [cytosol] + Glycerol 3-phosphate [cytosol] + proton [cytosol] + hydrogenphosphate [cytosol]. sn-Glycerol 3-phosphate transport via ABC system (EC 3.6.3.20), encoded by g.23290.CDS.3747 or g.23290.CDS.3337 or (g.23290.CDS.3927 or g.23290.CDS.284) or g.23290.CDS.3494.
- glycolate [extracellular space] + proton [extracellular space] <-> glycolate [cytosol] + proton [cytosol]. glycolate transport via proton symport, reversible, no gene assigned.
- ATP [cytosol] + Gly-Cys [extracellular space] + Water [cytosol] -> ADP [cytosol] + Gly-Cys [cytosol] + proton [cytosol] + hydrogenphosphate [cytosol]. Gly-Cys ABC transporter, encoded by g.23290.CDS.6143 or (g.23290.CDS.5973 or g.23290.CDS.997) or g.23290.CDS.6107 or (g.23290.CDS.839 or g.23290.CDS.4931 or g.23290.CDS.722 or g.23290.CDS.4200) or g.23290.CDS.5313.
- Glycerol [cytosol] <-> Glycerol [extracellular space]. Glycerol Transport via Channel, encoded by g.23290.CDS.236.
- ATP [cytosol] + Glycyl-L-glutamine [extracellular space] + Water [cytosol] -> ADP [cytosol] + Glycyl-L-glutamine [cytosol] + proton [cytosol] + hydrogenphosphate [cytosol]. Glycyl-L-glutamine transport via ABC system, encoded by g.23290.CDS.6143 or (g.23290.CDS.997 or g.23290.CDS.5973) or g.23290.CDS.6107 or (g.23290.CDS.4200 or g.23290.CDS.839 or g.23290.CDS.4931 or g.23290.CDS.722) or g.23290.CDS.5313.
- ATP [cytosol] + Glycyl-L-glutamate [extracellular space] + Water [cytosol] -> ADP [cytosol] + Glycyl-L-glutamate [cytosol] + proton [cytosol] + hydrogenphosphate [cytosol]. Glycyl-L-glutamate transport via ABC system, encoded by g.23290.CDS.6143 or (g.23290.CDS.5973 or g.23290.CDS.997) or g.23290.CDS.6107 or (g.23290.CDS.4200 or g.23290.CDS.722 or g.23290.CDS.4931 or g.23290.CDS.839) or g.23290.CDS.5313.
- Glycylleucine [extracellular space] + proton [extracellular space] -> Glycylleucine [cytosol] + proton [cytosol]. Transport of Glycylleucine by the Apical Pept1 Amino Acid Transporters, encoded by g.23290.CDS.6143 or (g.23290.CDS.997 or g.23290.CDS.5973) or g.23290.CDS.6107 or (g.23290.CDS.722 or g.23290.CDS.839 or g.23290.CDS.4931 or g.23290.CDS.4200) or g.23290.CDS.5313.
- ATP [cytosol] + Glycyl-L-methionine [extracellular space] + Water [cytosol] -> ADP [cytosol] + Glycyl-L-methionine [cytosol] + proton [cytosol] + hydrogenphosphate [cytosol]. Glycyl-L-methionine transport via ABC system, encoded by g.23290.CDS.6143 or (g.23290.CDS.997 or g.23290.CDS.5973) or g.23290.CDS.6107 or (g.23290.CDS.4931 or g.23290.CDS.839 or g.23290.CDS.722 or g.23290.CDS.4200) or g.23290.CDS.5313.
- ATP [cytosol] + Glycylphenylalanine [extracellular space] + Water [cytosol] -> ADP [cytosol] + Glycylphenylalanine [cytosol] + proton [cytosol] + hydrogenphosphate [cytosol]. Glycyl-L-phenylalanine transport via ABC system, encoded by g.23290.CDS.6143 or (g.23290.CDS.5973 or g.23290.CDS.997) or g.23290.CDS.6107 or (g.23290.CDS.839 or g.23290.CDS.4931 or g.23290.CDS.722 or g.23290.CDS.4200) or g.23290.CDS.5313.
- ATP [cytosol] + Glycylproline [extracellular space] + Water [cytosol] -> ADP [cytosol] + Glycylproline [cytosol] + proton [cytosol] + hydrogenphosphate [cytosol]. Glycyl-L-proline transport via ABC system, encoded by g.23290.CDS.6143 or (g.23290.CDS.997 or g.23290.CDS.5973) or g.23290.CDS.6107 or (g.23290.CDS.4200 or g.23290.CDS.839 or g.23290.CDS.4931 or g.23290.CDS.722) or g.23290.CDS.5313.
- ATP [cytosol] + Glycyl-L-tyrosine [extracellular space] + Water [cytosol] -> ADP [cytosol] + Glycyl-L-tyrosine [cytosol] + proton [cytosol] + hydrogenphosphate [cytosol]. Glycyl-L-tyrosine transport via ABC system, encoded by g.23290.CDS.6143 or (g.23290.CDS.997 or g.23290.CDS.5973) or g.23290.CDS.6107 or (g.23290.CDS.4200 or g.23290.CDS.722 or g.23290.CDS.4931 or g.23290.CDS.839) or g.23290.CDS.5313.
- Glycine [extracellular space] + proton [extracellular space] <-> Glycine [cytosol] + proton [cytosol]. Glycine Reversible Transport via Proton Symport, encoded by g.23290.CDS.5320 or g.23290.CDS.4418 or g.23290.CDS.5689.
- Reduced glutathione [extracellular space] -> Reduced glutathione [cytosol]. glutathione transport, no gene assigned.
- Guanine [extracellular space] + proton [extracellular space] -> Guanine [cytosol] + proton [cytosol]. guanine transport in via proton symport, no gene assigned.
- Water [extracellular space] <-> Water [cytosol]. H2O Transport via Diffusion, encoded by unknown gene.
- Hydrogen sulfide [extracellular space] <-> Hydrogen sulfide [cytosol]. h2s transport (diffusion), no gene assigned.
- ATP [cytosol] + Water [cytosol] + Protoheme [extracellular space] -> ADP [cytosol] + proton [cytosol] + Protoheme [cytosol] + hydrogenphosphate [cytosol]. Heme transport via ABC system (EC 3.6.3.41), no gene assigned.
- ATP [cytosol] + Water [cytosol] + hexanesulfonate [extracellular space] -> ADP [cytosol] + proton [cytosol] + hexanesulfonate [cytosol] + hydrogenphosphate [cytosol]. hexanesulfonate transport via ABC system, encoded by g.23290.CDS.4771 and (g.23290.CDS.2258 or g.23290.CDS.4376 or g.23290.CDS.4308) and (g.23290.CDS.4017 or g.23290.CDS.4098 or g.23290.CDS.2143).
- ATP [cytosol] + Water [cytosol] + Hg2+ [cytosol] -> ADP [cytosol] + proton [cytosol] + Hg2+ [extracellular space] + hydrogenphosphate [cytosol]. Mercury (Hg+2) ABC transporter, encoded by g.23290.CDS.459 or g.23290.CDS.4195 or g.23290.CDS.6126.
- proton [cytosol] + histamium [cytosol] -> proton [extracellular space] + histamium [extracellular space]. Histamine transport out via proton symport, no gene assigned.
- ATP [cytosol] + Water [cytosol] + L-histidine [extracellular space] -> ADP [cytosol] + proton [cytosol] + L-histidine [cytosol] + hydrogenphosphate [cytosol]. L-histidine transport via ABC system (EC 3.6.3.21), encoded by (g.23290.CDS.6136 or g.23290.CDS.5118 or g.23290.CDS.5886 or g.23290.CDS.1352 or g.23290.CDS.5523) or (g.23290.CDS.5035 or g.23290.CDS.2473 or g.23290.CDS.4025 or g.23290.CDS.1534) or (g.23290.CDS.963 or g.23290.CDS.4346 or g.23290.CDS.2164 or g.23290.CDS.5003) or (g.23290.CDS.2054 or g.23290.CDS.5087 or g.23290.CDS.1639).
- proton [extracellular space] + L-histidine [extracellular space] <-> proton [cytosol] + L-histidine [cytosol]. L-histidine reversible transport via proton symport, no gene assigned.
- ATP [cytosol] + Water [cytosol] + potassium [extracellular space] -> ADP [cytosol] + proton [extracellular space] + potassium [cytosol] + hydrogenphosphate [cytosol]. H+/K+ Gastric/Non-Gastric P-ATPase And ABC ATPase (EC 3.6.3.10, 3.6.3.12), encoded by (g.23290.CDS.5599 or g.23290.CDS.1620) or (g.23290.CDS.1688 or g.23290.CDS.4936) or (g.23290.CDS.5390 or g.23290.CDS.1158).
- 4-hydroxyphenylacetate [extracellular space] + proton [extracellular space] <-> 4-hydroxyphenylacetate [cytosol] + proton [cytosol]. hydroxyphenylacetate transport in via proton symporter, no gene assigned.
- Hypoxanthine [extracellular space] -> Hypoxanthine [cytosol]. Hypoxanthine transport irreversible, encoded by g.23290.CDS.3225 or g.23290.CDS.3599.
- ATP [cytosol] + Water [cytosol] + L-isoleucine [extracellular space] -> ADP [cytosol] + proton [cytosol] + L-isoleucine [cytosol] + hydrogenphosphate [cytosol]. L-isoleucine transport via ABC system, encoded by (g.23290.CDS.1268 or g.23290.CDS.4192 or g.23290.CDS.2013 or g.23290.CDS.1500 or g.23290.CDS.657 or g.23290.CDS.921 or g.23290.CDS.3960 or g.23290.CDS.3923) or (g.23290.CDS.961 or g.23290.CDS.3524) or (g.23290.CDS.3642 or g.23290.CDS.452 or g.23290.CDS.2545 or g.23290.CDS.4238 or g.23290.CDS.1223) or (g.23290.CDS.2185 or g.23290.CDS.846 or g.23290.CDS.778 or g.23290.CDS.1787 or g.23290.CDS.4741 or g.23290.CDS.3817) or (g.23290.CDS.1531 or g.23290.CDS.4053 or g.23290.CDS.334 or g.23290.CDS.3544 or g.23290.CDS.662 or g.23290.CDS.2883 or g.23290.CDS.4586).
- proton [extracellular space] + L-isoleucine [extracellular space] <-> proton [cytosol] + L-isoleucine [cytosol]. L-isoleucine reversible transport via proton symport, no gene assigned.
- proton [extracellular space] + indole-3-acetate [extracellular space] <-> proton [cytosol] + indole-3-acetate [cytosol]. Indole-3-acetate transport in via proton symport reversible, no gene assigned.